One subsystem of Photobacterium_profundum_SS9_SEED_model (yw595/SEED), a genome-scale metabolic model of Photobacterium profundum SS9: 14 reactions and 14 genes.

1. (R)-3-Hydroxytetradecanoly-[acyl-carrier-protein]:UDP-N-acetyl-, EC 2.3.1.129
   UDP-N-acetylglucosamine + HMA -> UDP-3-O-(beta-hydroxymyristoyl)-N-acetylglucosamine + ACP  (cytosol)
   Genes: peg.5190

2. UDP-3-O-acetylglucosamine deacetylase, EC 3.5.1.-
   H2O + UDP-3-O-(beta-hydroxymyristoyl)-N-acetylglucosamine <-> Acetate + UDP-3-O-(beta-hydroxymyristoyl)-D-glucosamine  (cytosol)
   Genes: peg.5427

3. UDP-3-O-(3-hydroxymyristoyl)glucosamine acyltransferase, EC 2.3.1.-
   UDP-3-O-(beta-hydroxymyristoyl)-D-glucosamine + HMA -> H+ + UDP-2,3-bis(3-hydroxytetradecanoyl)glucosamine + ACP  (cytosol)
   Genes: peg.5192

4. UDP-2,3-bis(3-hydroxytetradecanoyl)-beta-D-glucosamine:2,3-bis-(3-, EC 2.4.1.182
   UDP-2,3-bis(3-hydroxytetradecanoyl)glucosamine + Lipid X <-> UDP + Lipid A disaccharide  (cytosol)
   Genes: peg.5189

5. ATP:2,3,2',3'-tetrakis(3-hydroxytetradecanoyl)-D-glucosaminyl-beta-, EC 2.7.1.130
   ATP + Lipid A disaccharide <-> ADP + Lipid IV(A)  (cytosol)
   Genes: peg.4653

6. 3-deoxy-D-manno-octulosonic acid transferase, EC 2.-.-.-
   CMP-KDO + Lipid IV(A) <-> CMP + KDO-lipid IV(A)  (cytosol)
   Genes: peg.2433

7. 3-deoxy-D-manno-octulosonic acid transferase, EC 2.-.-.-
   CMP-KDO + KDO-lipid IV(A) <-> CMP + kdo2-lipid iva  (cytosol)
   Genes: peg.2433

8. Endotoxin Synthesis (lauroyl transferase), EC 2.3.1.-
   kdo2-lipid iva + Dodecanoyl-ACP -> Lauroyl-KDO2-lipid IV(A) + ACP  (cytosol)
   Genes: (peg.2119) or (peg.4295)

9. Endotoxin Synthesis (myristoyl transferase), EC 2.3.1.-
   Lauroyl-KDO2-lipid IV(A) + Myristoyl-ACP -> kdo2-lipid a + ACP  (cytosol)
   Genes: peg.2442

10. UDP-2,3-bis(3-hydroxytetradecanoyl)glucosamine diphosphatase, EC 3.6.1.-
   H2O + UDP-2,3-bis(3-hydroxytetradecanoyl)glucosamine -> UMP + Lipid X  (cytosol)
   Genes: peg.3335

11. 2-Dehydro-3-deoxy-D-octonate-8-phosphate, EC 4.1.2.16
   H2O + Phosphoenolpyruvate + D-Arabinose5-phosphate -> Phosphate + H+ + 3-Deoxy-D-manno-octulosonate8-phosphate  (cytosol)
   Genes: peg.5106

12. 3-Deoxy-D-manno-octulosonate-8-phosphate 8-phosphohydrolase, EC 3.1.3.45
   H2O + 3-Deoxy-D-manno-octulosonate8-phosphate -> Phosphate + H+ + KDO  (cytosol)
   Genes: peg.5465

13. CTP:3-deoxy-D-manno-octulosonate cytidylyltransferase, EC 2.7.7.38
   CTP + KDO -> PPi + CMP-KDO  (cytosol)
   Genes: peg.4651

14. D-Arabinose-5-phosphate ketol-isomerase, EC 5.3.1.13
   D-Arabinose5-phosphate <-> D-Ribulose5-phosphate  (cytosol)
   Genes: peg.5464

Genes: peg.5190, peg.5106, peg.2433, peg.5465, peg.2442, peg.5427, peg.5189, peg.3335, peg.2119, peg.4295, peg.4653, peg.4651, peg.5464, peg.5192

Subsystem: KDO2-Lipid A biosynthesis